One subsystem of iEco1301_UTI89 (laurashub/BMI206IndividualProject), a genome-scale metabolic model of an organism or community that the file does not name: 6 reactions and 8 genes.

- Glycolaldehyde + H2O + NAD+ -> Glycolate + 2 H+ + NADH in the cytosol. Glycolaldehyde dehydrogenase (EC 1.2.1.21), encoded by UTI89_C1651.
- 10-Formyltetrahydrofolate + H2O -> Formate + H+ + 5,6,7,8-Tetrahydrofolate in the cytosol. formyltetrahydrofolate deformylase (EC 3.5.1.10), encoded by UTI89_C1439.
- Glycine + NAD+ + 5,6,7,8-Tetrahydrofolate -> CO2 + 5,10-Methylenetetrahydrofolate + NADH + Ammonium in the cytosol. Glycine Cleavage System, encoded by UTI89_C0129 and UTI89_C3323 and UTI89_C3324 and UTI89_C3325.
- 5,10-Methylenetetrahydrofolate + NADP+ <-> 5,10-Methenyltetrahydrofolate + NADPH in the cytosol. methylenetetrahydrofolate dehydrogenase (NADP) (EC 1.5.1.5), encoded by UTI89_C0566.
- H2O + 5,10-Methenyltetrahydrofolate <-> 10-Formyltetrahydrofolate + H+ in the cytosol. methenyltetrahydrofolate cyclohydrolase (EC 3.5.4.9), encoded by UTI89_C0566.
- 2 H+ + 5,10-Methylenetetrahydrofolate + NADH -> 5-Methyltetrahydrofolate + NAD+ in the cytosol. 5,10-methylenetetrahydrofolate reductase (NADH), encoded by UTI89_C4577.

Subsystem: Folate Metabolism